mycolyl-arabinogalactan-peptidoglycan complex biosynthesis in an organism or community that the file does not name
Subsystem of filtered-Reactions.tbl (DriesClose/Validation-PaRMMoSaHN), a genome-scale metabolic model of an organism or community that the file does not name. It holds 4 reactions and 5 genes.

1. UDPglucose 4-epimerase, EC 5.1.3.2
   UDP-glucose <-> UDP-galactose  (cytosol)
   Genes: OCPOBL_00015

2. UDP-D-galactopyranose furanomutase, EC 5.4.99.9
   UDP-galactose <-> UDP-D-galacto-1,4-furanose  (cytosol)
   Genes: OCPOBL_01345 or OCPOBL_01800 or OCPOBL_01850 or OCPOBL_01920

3. UDP-N-acetyl-D-glucosamine 4-epimerase, EC 5.1.3.7
   UDP-N-acetylglucosamine <-> UDP-N-acetyl-D-galactosamine  (cytosol)
   Genes: OCPOBL_00015

4. dTDPglucose 4-epimerase, EC 5.1.3.2
   dTDPglucose <-> dTDP-galactose  (cytosol)
   Genes: OCPOBL_00015

Genes: OCPOBL_00015, OCPOBL_01345, OCPOBL_01800, OCPOBL_01850, OCPOBL_01920